Cardiolipin Biosynthesis CL(14:1(9Z)/15:0/15:1(11Z)/26:1(11Z)) (SMP0009884, PW010742)

Organism: Saccharomyces cerevisiae
Category: Metabolite Pathway / Metabolic

Summary:
The biosynthesis of cardiolipin (CL) begins in the endoplasmic reticulum. Glycerone phosphate interacts with an NADPH resulting in the release of NADP and glycerol 3-phosphate. Glycerol 3-phosphate reacts with glycerol-3-phosphate O-acyltransferase resulting in the release of 1-acyl-sn-glycerol 3-phosphate (lysophosphatidic acid or LysoPA). The resulting compound reacts with an acyl-CoA via lysophosphatidate acyltransferase, resulting in the release of a phosphatidic acid (PA or 1,2-diacyl-sn-glycerol 3-phosphate). Phosphatidic acid is transported to the mitochondrial outer membrane. Once in, it gets transported into the mitochondrial inner membrane. The phosphatidic acid reacts with cytidine triphosphate through a phosphatidate cytidyltransferase resulting in the release of a CDP-diacylglycerol (CDP-DG). The resulting compound reacts with a glycerol 3-phosphate through a CDP-diacylglycerol-glycerol-3-phosphate 3-phosphatidyltransferase resulting in the release of cytidine monophosphate and phosphatidylglycerophosphate (PGP). PGP reacts with phosphatidylglycerophosphatase GEP4 resulting in the release of phosphatidylglycerol (PG). PG reacts with a CDP-DG through a cardiolipin synthase resulting in the release of CL and cytidine monophosphate. Cardiolipin remodelling begins with the removal of an acyl chain to form 1-monolysocardiolipin (1-MLCL) via the lipase Cld1p. This is followed by the enzyme Taz1p transferring an acyl chain from a phospholipid (e.g. phosphatidylcholine) to reform cardiolipin.

Reactions:
1. Hydrogen Ion + Glycerone phosphate + NADPH => NADP + Glycerol 3-phosphate
2. (2E)-Hexadecenoyl-CoA + Glycerol 3-phosphate => Coenzyme A + 1-palmitoylglycerol 3-phosphate; enzyme: Glycerol-3-phosphate O-acyltransferase (GPT2, SCT1)
3. Palmityl-CoA + 1-palmitoylglycerol 3-phosphate => Coenzyme A + PA(14:1(9Z)/15:0); enzyme: oleoyl-CoA: lysophosphatidate acyltransferase (LOA1, ALE1, TGL4, SLC1, TGL5)
4. Transport: PA(14:1(9Z)/15:0) [Endoplasmic Reticulum] => PA(14:1(9Z)/15:0) [Mitochondrial Outer Membrane]; transporter: ERMES COMPLEX (MMM1, MDM12, MDM10, MDM34)
5. Transport: PA(14:1(9Z)/15:0) [Mitochondrial Outer Membrane] => PA(14:1(9Z)/15:0) [Inner Membrane]; transporter: Ups1/Mdm35p heterodimer (UPS1, MDM35)
6. Cytidine triphosphate + Hydrogen Ion + PA(14:1(9Z)/15:0) => CDP-DG(14:1(9Z)/15:0) + Pyrophosphate; enzyme: Phosphatidate cytidylyltransferase (CDS1, TAM41); EC 2.7.7.41
7. CDP-DG(14:1(9Z)/15:0) + Glycerol 3-phosphate => Cytidine monophosphate + PGP(16:0/16:0) + Hydrogen Ion; enzyme: CDP-diacylglycerol--glycerol-3-phosphate 3-phosphatidyltransferase (PGS1); EC 2.7.8.5
8. Water + PGP(16:0/16:0) => PG(16:0/16:0) + Phosphate; enzyme: Phosphatidylglycerophosphatase GEP4, mitochondrial (GEP4); EC 3.1.3.27
9. PG(16:0/16:0) + CDP-DG(15:1(11Z)/26:1(11Z)) => Cytidine monophosphate + CL(14:1(9Z)/15:0/15:1(11Z)/26:1(11Z)) + Hydrogen Ion; enzyme: Cardiolipin synthase (CMP-forming) (CRD1); EC 2.7.8.41
10. CL(14:1(9Z)/15:0/15:1(11Z)/26:1(11Z)) => CL(14:1(9Z)/15:0/15:1(11Z)/26:1(11Z)) (the change is not specified)
11. CL(14:1(9Z)/15:0/15:1(11Z)/26:1(11Z)) => 1-MLCL(0:0/16:0/16:0/16:0); enzyme: lipase Cldp1 (CENPK1137D_3078)
12. 1-MLCL(0:0/16:0/16:0/16:0) => 2-MLCL(16:0/16:0/16:0/0:0)
13. 2-MLCL(16:0/16:0/16:0/0:0) => 2-MLCL(16:0/16:0/16:0/0:0) (the change is not specified)
14. 2-MLCL(16:0/16:0/16:0/0:0) => CL(14:1(9Z)/15:0/15:1(11Z)/26:1(11Z)); enzyme: transacylase Taz1p (CENPK1137D_1833)

Proteins:
Glycerol-3-phosphate O-acyltransferase 2 (GPT2, P36148); Glycerol-3-phosphate O-acyltransferase 1 (SCT1, P32784); acyl-CoA:lyso-phospholipid acyltransferase (ALE1, Q08548); Probable 1-acyl-sn-glycerol-3-phosphate acyltransferase (SLC1, P33333); Lipase 4 (TGL4, P36165); Lysophosphatidic acid:oleoyl-CoA acyltransferase 1 (LOA1, Q06508); Lipase 5 (TGL5, Q12043); CDP-diacylglycerol--glycerol-3-phosphate 3-phosphatidyltransferase (PGS1, P25578); Phosphatidate cytidylyltransferase, mitochondrial (TAM41, P53230); Phosphatidylglycerophosphatase GEP4, mitochondrial (GEP4, P38812); Protein UPS1, mitochondrial (UPS1, Q05776); Mitochondrial distribution and morphology protein 34 (MDM34, P53083); Phosphatidate cytidylyltransferase (CDS1, P38221); Mitochondrial distribution and morphology protein 35 (MDM35, O60200); Maintenance of mitochondrial morphology protein 1 (MMM1, P41800); Mitochondrial distribution and morphology protein 10 (MDM10, P18409); Mitochondrial distribution and morphology protein 12 (MDM12, Q92328); Cardiolipin synthase (CMP-forming) (CRD1, Q07560); lipase Cldp1 (CENPK1137D_3078, N1P9W4); transacylase Taz1p (CENPK1137D_1833, N1NWI7)

Metabolites:
(2E)-Hexadecenoyl-CoA; 1-MLCL(0:0/16:0/16:0/16:0); 1-palmitoylglycerol 3-phosphate; 2-MLCL(16:0/16:0/16:0/0:0); CDP-DG(14:1(9Z)/15:0); CDP-DG(15:1(11Z)/26:1(11Z)); CL(14:1(9Z)/15:0/15:1(11Z)/26:1(11Z)); Coenzyme A; Cytidine monophosphate; Cytidine triphosphate; Glycerol 3-phosphate; Glycerone phosphate; Hydrogen Ion; NADP; NADPH; PA(14:1(9Z)/15:0); PG(16:0/16:0); PGP(16:0/16:0); Palmityl-CoA; Phosphate; Pyrophosphate; Water

References:
PMID 8196651, PMID 7961476, PMID 15210723, PMID 7476212, PMID 8789261, PMID 9169874, PMID 11544256, PMID 8196765, PMID 24374639, PMID 7608137, PMID 1332308, PMID 8972579, PMID 8203164